filtered-Reactions.tbl (DriesClose/Validation-PaRMMoSaHN): tetracenomycin C biosynthesis
Organism: an organism or community that the file does not name
3 reactions and 1 gene.

- H+ + Malonyl-CoA => CO2 + Acetyl-CoA in the cytosol. malonyl-CoA carboxy-lyase (acetyl-CoA-forming) (EC 4.1.1.9), encoded by KDHFCO_09245.
- Methylmalonyl-CoA => CO2 + Propionyl-CoA in the cytosol. Methylmalonyl-CoA carboxy-lyase (EC 4.1.1.9), encoded by KDHFCO_09245.
- H+ + L-methylmalonyl-CoA => CO2 + Propionyl-CoA in the cytosol. methylmalonyl-CoA carboxy-lyase (EC 4.1.1.9), encoded by KDHFCO_09245.